NAD metabolism in Homo sapiens
Subsystem of Recon205_20150128 (opencobra/cobratoolbox), a genome-scale metabolic model of Homo sapiens. It holds 23 reactions and 22 genes.

1. NAD kinase, EC 2.7.1.23
   ATP + NAD+ → ADP + H+ + NADP+  (cytosol)
   Genes: NADK

2. NAD nucleosidase, EC 3.2.2.5
   H2O + NAD+ → H+ + ADPribose + Nicotinamide  (cytosol)
   Evidence: PMID 8382685

3. NMN synthetase, EC 2.4.2.12
   H+ + 5-Phospho-alpha-D-ribose 1-diphosphate + Nicotinamide → Diphosphate + NMN  (cytosol)
   Genes: NAMPT
   Evidence: PMID 19513556

4. nicotinamide-nucleotide adenylyltransferase
   ATP + H+ + NMN ⇌ NAD+ + Diphosphate  (cytosol)
   Genes: (NMNAT3) or (NMNAT2) or (NMNAT2)

5. Nicotinamide-D-ribonucleotide amidohydrolase Nicotinate and nicotinamide metabolism EC:3.5.1.42
   H2O + NMN ⇌ Ammonium + Nicotinate D-ribonucleotide  (cytosol)
   Evidence: PMID 7021549

6. nicotinate-nucleotide adenylyltransferase, EC 2.7.7.18
   ATP + H+ + Nicotinate D-ribonucleotide → Diphosphate + Deamino-NAD+  (cytosol)
   Genes: (NMNAT3) or (NMNAT2) or (NMNAT2) or (NMNAT1)
   Evidence: PMID 12574164, 14516279

7. NAD synthase (glutamine-hydrolysing), EC 6.3.5.1
   H2O + ATP + L-glutamine + Deamino-NAD+ → H+ + NAD+ + L-glutamate(1-) + AMP + Diphosphate  (cytosol)
   Genes: NADSYN1

8. Deamino-NAD+ nucleotidohydrolase Nicotinate and nicotinamide metabolism EC:3.6.1.9
   H2O + Deamino-NAD+ ⇌ 2 H+ + AMP + Nicotinate D-ribonucleotide  (cytosol)
   Genes: (ENPP3 and NUDT12) or (ENPP1 and NUDT12)
   Evidence: PMID 11579996, 11946484

9. Nicotinate D-ribonucleotide phosphohydrolase, EC 3.1.3.5
   H2O + Nicotinate D-ribonucleotide → phosphate + Nicotinate D-ribonucleoside  (cytosol)
   Genes: (NT5C2) or (NT5C) or (NT5C1B) or (NT5C1B) or (NT5C1A) or (NT5C3A) or (NT5E)

10. Nicotinate D-ribonucleotide synthase (ATP), EC 2.7.1.173
   ATP + Nicotinate D-ribonucleoside → ADP + H+ + Nicotinate D-ribonucleotide  (cytosol)
   Note: no gene or enzyme name known (in kegg) but reaction has to take place. IT

11. Nicotinate D-ribonucleotide:pyrophosphate phosphoribosyltransferase Nicotinate and nicotinamide metabolism EC:2.4.2.11
   Diphosphate + Nicotinate D-ribonucleotide ⇌ H+ + 5-Phospho-alpha-D-ribose 1-diphosphate + Nicotinate  (cytosol)
   Genes: (NAPRT) or (QPRT)
   Evidence: PMID 17604275

12. nucleotide phosphatase, EC 3.4.2.1
   H+ + Nicotinate + alpha-D-Ribose 1-phosphate → phosphate + Nicotinate D-ribonucleoside  (cytosol)
   Genes: PNP

13. Nicotinamide N-methyltransferase, EC 2.1.1.1
   S-Adenosyl-L-methionine + Nicotinamide → 1-methylnicotinamide + S-Adenosyl-L-homocysteine  (cytosol)
   Genes: NNMT
   Evidence: PMID 8182091

14. purine-nucleoside phosphorylase, EC 3.4.2.1
   phosphate + N-Ribosylnicotinamide ⇌ H+ + Nicotinamide + alpha-D-Ribose 1-phosphate  (cytosol)
   Genes: PNP
   Evidence: PMID 14704851, 9030766

15. NAD nucleosidase,extracellular, EC 3.2.2.5
   H2O + NAD+ → H+ + ADPribose + Nicotinamide  (extracellular space)
   Genes: CD38
   Evidence: PMID 8394137

16. NADP nucleosidase, EC 3.2.2.6
   H2O + NADP+ → H+ + Nicotinamide + ADP-D-ribose 2'-phosphate(4-)  (cytosol)
   Evidence: PMID 8382685
   Note: See EC 3.2.2.5 for NAD nucleosidase

17. NADP nucleosidase,extracellular, EC 3.2.2.6
   H2O + NADP+ → H+ + ADP-D-ribose 2'-phosphate(4-) + Nicotinamide  (extracellular space)
   Genes: CD38
   Evidence: PMID 8394137
   Note: See EC 3.2.2.5 for NAD nucleosidase

18. nicotinamide-nucleotide adenylyltransferase, mitochondrial, EC 2.7.7.1
   H+ + ATP + NMN → NAD+ + Diphosphate  (mitochondrion)
   Genes: NMNAT3
   Evidence: PMID 12574164

19. nicotinamide-nucleotide adenylyltransferase, EC 2.7.7.1
   ATP + H+ + NMN → Diphosphate + NAD+  (nucleus)
   Genes: NMNAT1
   Evidence: PMID 11027696, 11248244, 12574164

20. nicotinate-nucleotide adenylyltransferase, mitochondrial, EC 2.7.7.18
   H+ + ATP + Nicotinate D-ribonucleotide → Diphosphate + Deamino-NAD+  (mitochondrion)
   Genes: NMNAT3
   Evidence: PMID 12574164

21. nicotinate-nucleotide adenylyltransferase, EC 2.7.7.18
   ATP + H+ + Nicotinate D-ribonucleotide → Diphosphate + Deamino-NAD+  (nucleus)
   Genes: NMNAT1
   Evidence: PMID 11027696, 12574164

22. ribosylnicotinamide kinase, EC 2.7.1.22
   ATP + N-Ribosylnicotinamide → ADP + H+ + NMN  (cytosol)
   Genes: NMRK1
   Evidence: PMID 15137942

23. NAD(P) transhydrogenase, EC 1.6.1.2
   NADP+ [mitochondrion] + H+ [cytosol] + NADH [mitochondrion] → H+ [mitochondrion] + NADPH [mitochondrion] + NAD+ [mitochondrion]
   Genes: (NNT) or (NNT)
   Evidence: PMID 12223207, 8647343, 9524818
   Note: TDV (2-6-2003)